AraRoot (ssbio/AraRoot): Toluene degradation
Organism: Arabidopsis thaliana
4 reactions and 1 gene.
The model file names no subsystems; reactions are grouped by the subsystem or pathway that their identifiers have in BiGG, VMH, KEGG or MetaCyc, so a group may be only a fragment of its pathway.

- H2O + NAD + p-Hydroxybenzaldehyde ⇌ H+ + NADH + 4-Hydroxybenzoate in the mitochondrion. 4-hydroxybenzaldehyde:NAD+ oxidoreductase, encoded by AO4 [AT1G04580].
- H2O + NAD + Benzaldehyde → H+ + NADH + Benzoate in the cytosol. Benzaldehyde:NAD+ oxidoreductase, encoded by AO4 [AT1G04580].
- H2O + NAD + Benzaldehyde → H+ + NADH + Benzoate in the compartment x. Benzaldehyde:NAD+ oxidoreductase, encoded by AO4 [AT1G04580].
- H2O + E-Phenylitaconyl-CoA ⇌ (Hydroxymethylphenyl)succinyl-CoA in the compartment x. rxn03878, no gene assigned.